Pathway: Sulfur cycle - Weissella jogaejeotgali
KEGG pathway wjo01320
Organism: Weissella jogaejeotgali (Prokaryotes > Bacteria > Bacilli > Weissella)
Genes are placed on KEGG's reference pathway by orthology. The organism may not use every step.
Only part of this genome's gene assignments is listed here.
Class: Pathway map

## Genes
* FOL01_1141: hypothetical protein [K16937; EC 1.8.5.2]
